A KEGG organism pathway
Organism: Rhodococcus sp. JVH1 (Prokaryotes > Bacteria > Actinomycetota > Rhodococcus)
Derived from the reference map by orthology, which does not show that the pathway is active here.
Only part of this genome's gene assignments is listed here.

Reactions
  Phthalate => cis-4,5-Dihydroxycyclohexa-1(6),2-diene-1,2-dicarboxylate. Phthalate + Oxygen + NADH + H+ <=> cis-4,5-Dihydroxycyclohexa-1(6),2-diene-1,2-dicarboxylate + NAD+ (R03630, EC 1.14.12.7). Catalysed by phthalate 4,5-dioxygenase: JVH1_38360.
  4,5-Dihydroxyphthalate => 3,4-Dihydroxybenzoate. 4,5-Dihydroxyphthalate <=> 3,4-Dihydroxybenzoate + CO2 (R01635, EC 4.1.1.55). Catalysed by 4,5-dihydroxyphthalate decarboxylase: JVH1_38365.
  3,4-Dihydroxybenzoate => 3-Carboxy-cis,cis-muconate. 3,4-Dihydroxybenzoate + Oxygen <=> 3-Carboxy-cis,cis-muconate (R01631, EC 1.13.11.3). Catalysed by protocatechuate 3,4-dioxygenase, alpha subunit: pcaG (JVH1_30665); protocatechuate 3,4-dioxygenase, beta subunit: pcaH (JVH1_30670).
  4-Hydroxyphthalate => 3-Hydroxybenzoate. 4-Hydroxyphthalate <=> 3-Hydroxybenzoate + CO2 (R05375, EC 4.1.1.55). Catalysed by 4,5-dihydroxyphthalate decarboxylase: JVH1_38365.
  (+)-cis-3,4-Dihydrophenanthrene-3,4-diol => Phenanthrene-3,4-diol. (+)-cis-3,4-Dihydrophenanthrene-3,4-diol + NAD+ <=> Phenanthrene-3,4-diol + NADH + H+ (R04151, EC 1.3.1.49). Catalysed by cis-3,4-dihydrophenanthrene-3,4-diol dehydrogenase: hcaB (JVH1_39455).
  Phenanthrene-3,4-diol => 2-Hydroxy-2H-benzo[h]chromene-2-carboxylate. Phenanthrene-3,4-diol + Oxygen <=> 2-Hydroxy-2H-benzo[h]chromene-2-carboxylate (R05650, EC 1.13.11.-). Catalysed by extradiol dioxygenase: JVH1_39360.

The pathway described above: Polycyclic aromatic hydrocarbon degradation - Rhodococcus sp. JVH1
KEGG pathway rhoj00624
Class: Metabolism > Xenobiotics biodegradation and metabolism
